Gut microbiome atlas model msp_0903: Glycerophospholipid metabolism
Organism: Oscillibacter sp. 57 20 (metagenomic species pangenome msp_0903)
12 reactions.
The model file names no subsystems; reactions are grouped by the subsystem or pathway that their identifiers have in BiGG, VMH, KEGG or MetaCyc, so a group may be only a fragment of its pathway.

1. sn-Glycerol-3-phosphate:NAD+ 2-oxidoreductase, EC 1.1.1.8, 1.1.1.94, 1.1.1.261
   NADH + H+ + Glycerone-phosphate => NAD + Glycerol-3-phosphate  (cytosol)

2. CTP:sn-glycerol-3-phosphate cytidylyltransferase, EC 2.7.7.39
   CTP + Glycerol-3-phosphate <=> PPi + CDPglycerol  (cytosol)

3. CDPglycerol phosphoglycerohydrolase, EC 3.6.1.16
   H2O + CDPglycerol => CMP + Glycerol-3-phosphate  (cytosol)

4. sn-Glycero-3-phosphocholine glycerophosphohydrolase, EC 3.1.4.2, 3.1.4.46
   H2O + Glycerophosphocholine => Glycerol-3-phosphate + Choline  (cytosol)

5. sn-Glycero-3-phosphoethanolamine glycerophosphohydrolase, EC 3.1.4.2, 3.1.4.46
   H2O + Glycerophosphoethanolamine => Glycerol-3-phosphate + Aminoethanol  (cytosol)

6. CTP:choline-phosphate cytidylyltransferase, EC 2.7.7.15
   CTP + Phosphocholine <=> PPi + CDPcholine  (cytosol)

7. CTP:phosphatidate cytidyltransferase, EC 2.7.7.41
   CTP + 1,2-diacyl-sn-glycerol 3-phosphate <=> PPi + CDP-diacylglycerol  (cytosol)

8. Phosphatidylglycerophosphate phosphohydrolase, EC 3.1.3.27
   H2O + Phosphatidylglycerophosphate => Phosphate + H+ + Phosphatidylglycerol  (cytosol)

9. cardiolipin synthase, EC 2.7.8.-
   2 Phosphatidylglycerol <=> Glycerol + Cardiolipin  (cytosol)

10. S-Adenosyl-L-methionine:ethanolamine-phosphate N-methyltransferase, EC 2.1.1.103
   S-Adenosyl-L-methionine + Phosphoethanolamine => S-Adenosyl-homocysteine + H+ + N-Methylethanolamine phosphate  (cytosol)

11. S-Adenosyl-L-methionine:phosphodimethylethanolamine, EC 2.1.1.103
   S-Adenosyl-homocysteine + H+ + Phosphocholine => S-Adenosyl-L-methionine + Phosphodimethylethanolamine  (cytosol)

12. S-Adenosyl-L-methionine:methylethanolamine phosphate, EC 2.1.1.103
   S-Adenosyl-L-methionine + N-Methylethanolamine phosphate => S-Adenosyl-homocysteine + H+ + Phosphodimethylethanolamine  (cytosol)